universal_model_io (krotlkpt/D_glgC_FBA): Glycine, serine, alanine, and threonine metabolism
Organism: an organism or community that the file does not name
13 reactions.
The model file names no subsystems; reactions are grouped by the subsystem or pathway that their identifiers have in BiGG, VMH, KEGG or MetaCyc, so a group may be only a fragment of its pathway.

reaction | equation | compartment | EC | gene rule | PMID
RE2117 | C20:4-CoA + Glycine → N-arachidonoylglycinate + CoA + H+ | mitochondrion | - | - | -
Glycine N-Acyltransferase | 2-Methylbutanoyl-CoA + Glycine → 2-methylbutyrylglycine + CoA + H+ | mitochondrion | - | - | -
Formation of Propionyl-Glycine | Glycine + Propanoyl-CoA → CoA + H+ + Propionyl-Glycine | mitochondrion | - | - | -
Formation of Tiglylglycine | Trans-2-Methylbut-2-enoyl-CoA + Glycine → CoA + H+ + Tiglyl Glycine | mitochondrion | - | - | -
Formation of Hexanoyl-Glycine | Glycine + Hexanoyl-CoA (n-C6:0CoA) → CoA + H+ + Hexanoyl-Glycine | cytosol | - | - | -
Formation of Suberyl-Glycine | Glycine + Suberyl-CoA; octadioyl-CoA → CoA + H+ + Suberyl-Glycine | cytosol | - | - | -
N, N-Dimethylglycine:Electron-Transfer Flavoprotein Oxidoreductase (Demethylating) | Formaldehyde + H+ + NADPH + Sarcosine C3H7NO2 → N,N-Dimethylglycine + H2O + NADP+ | cytosol | - | - | -
Glycine N-Acyltransferase | 3-Methylbut-2-enoyl-CoA + Glycine → 3-methylcrotonoylglycine + CoA + H+ | mitochondrion | - | - | -
Glycine N-Acyltransferase | Glycine + Isovaleryl-CoA → Isovalerylglycine + CoA + H+ | mitochondrion | 2.3.1.13 | - | -
Glycine N-Acyltransferase | Glycine + Isobutyryl-CoA → Isobutyrylglycine + CoA + H+ | mitochondrion | - | - | -
Acetylation of Glycine | Acetyl-CoA + Glycine → Acetyl-Glycine + CoA + H+ | mitochondrion | - | - | -
Acetylation of Threonine | Acetyl-CoA + L-Threonine → Acetyl-Threonine + CoA + H+ | mitochondrion | - | - | -
Acetylation of Homoserine | Acetyl-CoA + L-Homoserine → Acetylhomoserine + CoA + H+ | mitochondrion | - | - | -